Lactobacillus kunkeei strain LAan (Tjmoutinho/Lactobacillus): Nicotinate and nicotinamide metabolism
Organism: Apilactobacillus kunkeei
8 reactions and 7 genes.
The model file names no subsystems; reactions are grouped by the subsystem or pathway that their identifiers have in BiGG, VMH, KEGG or MetaCyc, so a group may be only a fragment of its pathway.

reaction | equation | compartment | EC | gene rule | PMID
rxn00938_c: Nicotinamide amidohydrolase | H2O + Nicotinamide => NH3 + Niacin | cytosol | 3.5.1.19, 3.5.1.4 | 148814_._10_._peg_._496 | -
rxn01265_c: Nicotinate D-ribonucleotide:diphosphate phosphoribosyltransferase | PPi + Nicotinate ribonucleotide <=> PRPP + Niacin | cytosol | 2.4.2.11 | 148814_._10_._peg_._350 | -
rxn02402_c: Nicotinate-nucleotide:pyrophosphate phosphoribosyltransferase (carboxylating) | H+ + PRPP + Quinolinate => CO2 + PPi + Nicotinate ribonucleotide | cytosol | 2.4.2.19 | 148814_._10_._peg_._999 | -
rxn02155_c: ATP:nicotinamide-nucleotide adenylyltransferase | ATP + Nicotinate ribonucleotide <=> PPi + Deamido-NAD | cytosol | 2.7.7.1, 2.7.7.18 | 148814_._10_._peg_._647 or 148814_._10_._peg_._647 | -
rxn00138_c: deamido-NAD+:ammonia ligase (AMP-forming) | ATP + NH3 + Deamido-NAD => NAD + PPi + AMP + 2 H+ | cytosol | 6.3.1.5, 6.3.5.1 | 148814_._10_._peg_._351 | -
rxn01671_c: ATP:N-ribosylnicotinamide 5'-phosphotransferase | ATP + N-Ribosylnicotinamide <=> ADP + H+ + Nicotinamide ribonucleotide | cytosol | 2.7.1.22 | 148814_._10_._peg_._840 | -
rxn00105_c: ATP:nicotinamide-nucleotide adenylyltransferase | ATP + Nicotinamide ribonucleotide <=> NAD + PPi | cytosol | 2.7.7.1, 2.7.7.18 | 148814_._10_._peg_._647 | -
rxn00077_c: ATP:NAD+ 2'-phosphotransferase | ATP + NAD <=> NADP + ADP + H+ | cytosol | 2.7.1.23 | 148814_._10_._peg_._935 | -

Genes: 148814_._10_._peg_._999, 148814_._10_._peg_._496, 148814_._10_._peg_._647, 148814_._10_._peg_._350, 148814_._10_._peg_._840, 148814_._10_._peg_._935, 148814_._10_._peg_._351